One subsystem of 1506471.0 (lanl/friendlyNets), a genome-scale metabolic model of Dakarella massiliensis: 19 reactions and 17 genes.
The model file names no subsystems; reactions are grouped by the subsystem or pathway that their identifiers have in BiGG, VMH, KEGG or MetaCyc, so a group may be only a fragment of its pathway.

1. ATP:shikimate 3-phosphotransferase, EC 2.7.1.71
   Shikimate + ATP → 3-phosphoshikimate + ADP + H+  (cytosol)
   Genes: WP_022443500.1

2. Phosphoenolpyruvate:3-phosphoshikimate 5-O-(1-carboxyvinyl)-transferase, EC 2.5.1.19
   Phosphoenolpyruvate + 3-phosphoshikimate ⇌ Phosphate + 5-O--1-Carboxyvinyl-3-phosphoshikimate  (cytosol)
   Genes: WP_049686644.1 or WP_022443665.1

3. 5-O-(1-Carboxyvinyl)-3-phosphoshikimate phosphate-lyase (chorismate-forming), EC 4.2.3.5
   5-O--1-Carboxyvinyl-3-phosphoshikimate → Phosphate + Chorismate  (cytosol)
   Genes: WP_082164550.1

4. Chorismate pyruvate-lyase (amino-accepting), EC 4.1.3.27
   L-Glutamine + Chorismate → Anthranilate + Pyruvate + L-Glutamate + H+  (cytosol)
   Genes: WP_049686513.1 and WP_022444494.1

5. N-(5-Phospho-D-ribosyl)anthranilate:pyrophosphate phosphoribosyl-transferase, EC 2.4.2.18
   Anthranilate + PRPP → PPi + H+ + N-5-phosphoribosyl-anthranilate  (cytosol)
   Genes: WP_022444492.1

6. N-(5-Phospho-beta-D-ribosyl)anthranilate ketol-isomerase, EC 5.3.1.24
   N-5-phosphoribosyl-anthranilate ⇌ 1-(2-carboxyphenylamino)-1-deoxyribulose 5-phosphate  (cytosol)
   Genes: WP_157274788.1

7. 1-(2-Carboxyphenylamino)-1-deoxy-D-ribulose-5-phosphate carboxy-lyase(cyclizing), EC 4.1.1.48
   H+ + 1-(2-carboxyphenylamino)-1-deoxyribulose 5-phosphate → H2O + CO2 + Indoleglycerol phosphate  (cytosol)
   Genes: WP_022444491.1

8. (1S,2R)-1-C-(indol-3-yl)glycerol 3-phosphate D-glyceraldehyde-3-phosphate-lyase, EC 4.1.2.8, 4.2.1.20
   Indoleglycerol phosphate ⇌ Glyceraldehyde3-phosphate + indol  (cytosol)
   Genes: WP_022443283.1 and WP_022443284.1

9. L-serine hydro-lyase (adding indole; L-tryptophan-forming), EC 4.2.1.122, 4.2.1.20
   L-Serine + indol → L-Tryptophan + H2O  (cytosol)
   Genes: WP_022443283.1 and WP_022443284.1

10. Chorismate pyruvatemutase, EC 5.4.99.5
   Chorismate → Prephenate  (cytosol)
   Genes: WP_022443668.1 or WP_022443668.1

11. Prephenate:NAD+ oxidoreductase(decarboxylating), EC 1.3.1.12
   Prephenate + NAD → p-hydroxyphenylpyruvate + NADH + CO2  (cytosol)
   Genes: WP_022443665.1 or WP_049686644.1

12. Prephenate:NADP+ oxidoreductase(decarboxylating), EC 1.3.1.13
   NADP + Prephenate → NADPH + CO2 + p-hydroxyphenylpyruvate  (cytosol)
   Genes: WP_049686644.1

13. prephenate hydro-lyase (decarboxylating; phenylpyruvate-forming), EC 4.2.1.51, 4.2.1.91
   H+ + Prephenate → Phenylpyruvate + H2O + CO2  (cytosol)
   Genes: WP_022443668.1 or WP_022443668.1

14. chorismate pyruvate-lyase (amino-accepting; anthranilate-forming), EC 4.1.3.27
   NH3 + Chorismate → H2O + Pyruvate + H+ + Anthranilate  (cytosol)
   Genes: WP_049686513.1 and WP_022444494.1

15. Shikimate:NADP+ 3-oxidoreductase, EC 1.1.1.25, 1.1.1.282
   NADP + Shikimate ⇌ 3-Dehydroshikimate + NADPH + H+  (cytosol)
   Genes: WP_022444056.1

16. Phosphoenolpyruvate:D-erythrose-4-phosphate C-(1-carboxyvinyl)transferase (phosphate hydrolysing, 2-carboxy-2-oxoethyl-forming), EC 2.5.1.54, 4.1.2.15
   H2O + Phosphoenolpyruvate + D-Erythrose4-phosphate → Phosphate + DAHP  (cytosol)
   Genes: WP_022442831.1 or WP_049686619.1

17. 2-Dehydro-3-deoxy-D-arabino-heptonate 7-phosphate phosphate-lyase (cyclyzing), EC 4.2.3.4
   DAHP → 5-Dehydroquinate + Phosphate  (cytosol)
   Genes: WP_049686523.1

18. 3-Dehydroquinate hydro-lyase, EC 4.2.1.10
   5-Dehydroquinate → H2O + 3-Dehydroshikimate  (cytosol)
   Genes: WP_157274768.1

19. L-arogenate:NAD+ oxidoreductase, EC 1.3.1.43, 1.3.1.79
   Pretyrosine + NAD → NADH + CO2 + L-Tyrosine  (cytosol)
   Genes: WP_049686644.1

Genes: WP_022443283.1, WP_022443284.1, WP_022443500.1, WP_022443665.1, WP_049686644.1, WP_049686523.1, WP_049686513.1, WP_022444494.1, WP_022443668.1, WP_022444056.1, WP_082164550.1, WP_157274788.1, WP_022444492.1, WP_157274768.1, WP_022442831.1, WP_049686619.1, WP_022444491.1

Subsystem: Phenylalanine, tyrosine and tryptophan biosynthesis